Propanoate metabolism in an organism or community that the file does not name
Subsystem of bin43.fa_assembly.RAST.mdl (vicru93/Community-scale-metabolic-modelling-in-AD), a genome-scale metabolic model of an organism or community that the file does not name. It holds 3 reactions and 4 genes.
The model file names no subsystems; reactions are grouped by the subsystem or pathway that their identifiers have in BiGG, VMH, KEGG or MetaCyc, so a group may be only a fragment of its pathway.

reaction | equation | compartment | EC | gene rule | PMID
aldose reductase (methylglyoxal) | NADPH + H+ + 2-Oxopropanal <-> NADP + Acetol | cytosol | 1.1.1.- | bin43.fa_assembly.RAST.CDS.964_mRNA and bin43.fa_assembly.RAST.CDS.964 | -
2-oxobutanoate:ferredoxin 2-oxidoreductase (CoA-propanoylating) | CoA + 2-Oxobutyrate + 2 Oxidizedferredoxin -> CO2 + H+ + Propionyl-CoA + 2 Reducedferredoxin | cytosol | 1.2.7.2, 1.2.7.1 | bin43.fa_assembly.RAST.CDS.1161 and bin43.fa_assembly.RAST.CDS.1161_mRNA | -
Malonyl-CoA:pyruvate carboxytransferase | Acetyl-CoA + Oxaloacetate -> Pyruvate + Malonyl-CoA | cytosol | 2.1.3.1 | - | -